KBase model GCF_000212695.1: Glycolysis / Gluconeogenesis
Organism: Cellulomonas fimi ATCC 484
17 reactions and 29 genes.
The model file names no subsystems; reactions are grouped by the subsystem or pathway that their identifiers have in BiGG, VMH, KEGG or MetaCyc, so a group may be only a fragment of its pathway.

- NAD + Phosphate + Glyceraldehyde3-phosphate ⇌ NADH + H+ + 1,3-Bisphospho-D-glycerate in the cytosol. D-Glyceraldehyde-3-phosphate:NAD+ oxidoreductase(phosphorylating) (EC 1.2.1.12, 1.2.1.59), encoded by CELF_RS09425.
- ATP + 3-Phosphoglycerate ⇌ ADP + 1,3-Bisphospho-D-glycerate in the cytosol. ATP:3-phospho-D-glycerate 1-phosphotransferase (EC 2.7.2.3), encoded by CELF_RS09430.
- Oxaloacetate + GTP → CO2 + GDP + Phosphoenolpyruvate in the cytosol. GTP:oxaloacetate carboxy-lyase (adding GTP;phosphoenolpyruvate-forming) (EC 4.1.1.32), encoded by CELF_RS00625.
- ATP + Pyruvate ⇌ ADP + Phosphoenolpyruvate + H+ in the cytosol. ATP:pyruvate 2-O-phosphotransferase (EC 2.7.1.40), encoded by CELF_RS09160.
- 2-Phospho-D-glycerate ⇌ H2O + Phosphoenolpyruvate in the cytosol. 2-phospho-D-glycerate hydro-lyase (phosphoenolpyruvate-forming) (EC 4.2.1.11), encoded by CELF_RS15270.
- NAD + L-Lactate ⇌ NADH + Pyruvate + H+ in the cytosol. (S)-Lactate:NAD+ oxidoreductase (EC 1.1.1.27), encoded by CELF_RS16785 and CELF_RS07975 and CELF_RS15085.
- Pyruvate + TPP + H+ → CO2 + 2-Hydroxyethyl-ThPP in the cytosol. pyruvate:thiamin diphosphate acetaldehydetransferase (decarboxylating) (EC 1.2.4.1, 2.2.1.6, 4.1.1.1), encoded by (CELF_RS13620 and CELF_RS13615) or CELF_RS11430 or (CELF_RS01255 and CELF_RS01250 and CELF_RS12925).
- Lipoamide + 2-Hydroxyethyl-ThPP ⇌ TPP + S-Acetyldihydrolipoamide in the cytosol. 2-(alpha-Hydroxyethyl)thiamine diphosphate:lipoamide (EC 1.2.4.1), encoded by CELF_RS11430 or (CELF_RS01250 and CELF_RS01255 and CELF_RS12925).
- Acetyl-CoA + Dihydrolipoamide ⇌ CoA + S-Acetyldihydrolipoamide in the cytosol. acetyl-CoA:enzyme N6-(dihydrolipoyl)lysine S-acetyltransferase (EC 2.3.1.12), encoded by CELF_RS12935 and CELF_RS01260.
- Glyceraldehyde3-phosphate ⇌ Glycerone-phosphate in the cytosol. D-glyceraldehyde-3-phosphate aldose-ketose-isomerase (EC 5.3.1.1), encoded by CELF_RS09435.
- 2-Phospho-D-glycerate ⇌ 3-Phosphoglycerate in the cytosol. 2-Phospho-D-glycerate 2,3-phosphomutase (EC 5.4.2.1, 5.4.2.11, 5.4.2.12), encoded by CELF_RS17875 and CELF_RS10540 and CELF_RS02915 and CELF_RS02040.
- NAD + Ethanol ⇌ NADH + H+ + Acetaldehyde in the cytosol. Ethanol:NAD+ oxidoreductase (EC 1.1.1.1, 1.1.1.71), encoded by CELF_RS13245 and CELF_RS14290.
- H2O + NAD + Acetaldehyde → NADH + Acetate + 2 H+ in the cytosol. Acetaldehyde:NAD+ oxidoreductase (EC 1.2.1.3, 1.2.1.5), encoded by CELF_RS01405 and CELF_RS05460.
- Glucose-1-phosphate ⇌ D-glucose-6-phosphate in the cytosol. alpha-D-Glucose 1-phosphate 1,6-phosphomutase (EC 5.4.2.2, 5.4.2.5), encoded by CELF_RS18250.
- D-glucose-6-phosphate ⇌ beta-D-Glucose 6-phosphate in the cytosol. alpha-D-Glucose 6-phosphate ketol-isomerase (EC 5.1.3.15, 5.3.1.9), encoded by CELF_RS06730.
- beta-D-Glucose 6-phosphate ⇌ D-fructose-6-phosphate in the cytosol. beta-D-Glucose 6-phosphate ketol-isomerase (EC 5.3.1.9), encoded by CELF_RS06730.
- D-Glucose ⇌ beta-D-Glucose in the cytosol. D-glucose 1-epimerase (EC 5.1.3.3), encoded by CELF_RS13350 and CELF_RS01565.

Genes: CELF_RS11430, CELF_RS01250, CELF_RS01255, CELF_RS12925, CELF_RS09160, CELF_RS09425, CELF_RS01405, CELF_RS05460, CELF_RS00625, CELF_RS06730, CELF_RS16785, CELF_RS07975, CELF_RS15085, CELF_RS09435, CELF_RS12935, CELF_RS01260, CELF_RS09430, CELF_RS17875, CELF_RS10540, CELF_RS02915, CELF_RS02040, CELF_RS13245, CELF_RS14290, CELF_RS13620, CELF_RS13615, CELF_RS15270, CELF_RS18250, CELF_RS13350, CELF_RS01565